One subsystem of Methylobacterium_SEED_model (roschlec/phdproject), a genome-scale metabolic model of Methylobacterium radiotolerans: 6 reactions and 22 genes.
The model file names no subsystems; reactions are grouped by the subsystem or pathway that their identifiers have in BiGG, VMH, KEGG or MetaCyc, so a group may be only a fragment of its pathway.

- NAD + (S)-3-Hydroxybutyryl-CoA <=> NADH + H+ + Acetoacetyl-CoA in the cytosol_0. (S)-3-Hydroxybutanoyl-CoA:NAD+ oxidoreductase (EC 1.1.1.211, 1.1.1.35), encoded by ((fig|6666666.295457.peg.1323 or fig|6666666.295457.peg.6 or fig|6666666.295457.peg.1046 or fig|6666666.295457.peg.2843) and fig|6666666.295457.peg.6) or (fig|6666666.295457.peg.6 or fig|6666666.295457.peg.1323 or fig|6666666.295457.peg.2843 or fig|6666666.295457.peg.1046).
- 2 Acetyl-CoA <=> CoA + Acetoacetyl-CoA in the cytosol_0. Acetyl-CoA:acetyl-CoA C-acetyltransferase (EC 2.3.1.9), encoded by (fig|6666666.295457.peg.680 or fig|6666666.295457.peg.4364 or fig|6666666.295457.peg.3 or fig|6666666.295457.peg.1047) or (fig|6666666.295457.peg.1047 or fig|6666666.295457.peg.3 or fig|6666666.295457.peg.4364 or fig|6666666.295457.peg.5014).
- FAD + H+ + Glutaryl-CoA <=> CO2 + Crotonyl-CoA + FADH2 in the cytosol_0. Glutaryl-CoA:(acceptor) 2,3-oxidoreductase (decarboxylating) (EC 1.3.99.7), encoded by fig|6666666.295457.peg.4991.
- (S)-3-Hydroxybutyryl-CoA <=> H2O + Crotonyl-CoA in the cytosol_0. (S)-3-Hydroxybutanoyl-CoA hydro-lyase (EC 4.2.1.-, 4.2.1.17, 4.2.1.55), encoded by fig|6666666.295457.peg.3199 or fig|6666666.295457.peg.721 or fig|6666666.295457.peg.3766 or fig|6666666.295457.peg.5134 or fig|6666666.295457.peg.1044 or fig|6666666.295457.peg.1046 or fig|6666666.295457.peg.2857.
- NAD + 1-Alcohol <=> NADH + H+ + RCHO in the cytosol_0. primary_alcohol:NAD+ oxidoreductase (EC 1.1.1.1, 1.1.1.71), encoded by fig|6666666.295457.peg.3010 or fig|6666666.295457.peg.3725 or fig|6666666.295457.peg.1391 or fig|6666666.295457.peg.421 or fig|6666666.295457.peg.2359 or fig|6666666.295457.peg.2561.
- (S)-3-Hydroxybutyryl-CoA <=> (R)-3-Hydroxybutanoyl-CoA in the cytosol_0. (S)-3-Hydroxybutanoyl-CoA 3-epimerase (EC 5.1.2.3), encoded by (fig|6666666.295457.peg.1046 or fig|6666666.295457.peg.6) or (fig|6666666.295457.peg.6 or fig|6666666.295457.peg.1046).

Subsystem: Fatty Acid Degradation